Caprolactam degradation in Candidatus Nitrospira defluvii
Subsystem of Path2Models BMID000000141150, a genome-scale metabolic model of Candidatus Nitrospira defluvii. It holds 3 reactions and 4 genes.
The model assigns no subsystems; reactions are grouped by the KEGG pathway of their KEGG reaction, so a group may be only a fragment of its pathway. Arrows are two-way because the pipeline did not curate directions.

- H(+) + NADH(2-) + 3-oxoadipyl-CoA(5-) ⇌ 3-hydroxyadipyl-CoA + NAD(+) in the intracellular. (S)-3-hydroxyacyl-CoA:NAD+ oxidoreductase (EC 1.1.1.157, 1.1.1.35), encoded by NIDE3117 or NIDE3103 or MetaCyc_GI4U_3047_MONOMER. KEGG R06941.
- H2O + 2,3-didehydroadipoyl-CoA ⇌ 3-hydroxyadipyl-CoA in the intracellular. (3S)-3-hydroxyacyl-CoA hydro-lyase (EC 4.2.1.17), encoded by NIDE3103. KEGG R06942.
- H(+) + NADH(2-) + cyclohexanone ⇌ cyclohexanol + NAD(+) in the intracellular. cyclohexanol:NAD+ oxidoreductase (EC 1.1.1.1, 1.1.1.163, 1.1.1.243, 1.1.1.245, 1.1.1.90), encoded by NIDE0023. KEGG R02229.